# Cardiolipin Biosynthesis CL(22:6(4Z,7Z,10Z,13Z,16Z,19Z)/14:0/22:5(7Z,10Z,13Z,16Z,19Z)/22:6(4Z,7Z,10Z,13Z,16Z,19Z)) (SMP0230118)

Organism: Homo sapiens
Category: Metabolite Pathway / Metabolic

## Description
Cardiolipin (CL) is an important component of the inner mitochondrial membrane where it constitutes about 20% of the total lipid composition. It is essential for the optimal function of numerous enzymes that are involved in mitochondrial energy metabolism (Wikipedia). Cardiolipin biosynthesis occurs mainly in the mitochondria, but there also exists an alternative synthesis route for CDP-diacylglycerol that takes place in the endoplasmic reticulum. This second route may supplement this pathway. All membrane-localized enzymes are coloured dark green in the image. First, dihydroxyacetone phosphate (or glycerone phosphate) from glycolysis is used by the cytosolic enzyme glycerol-3-phosphate dehydrogenase [NAD(+)] to synthesize sn-glycerol 3-phosphate. Second, the mitochondrial outer membrane enzyme glycerol-3-phosphate acyltransferase esterifies an acyl-group to the sn-1 position of sn-glycerol 3-phosphate to form 1-acyl-sn-glycerol 3-phosphate (lysophosphatidic acid or LPA). Third, the enzyme 1-acyl-sn-glycerol-3-phosphate acyltransferase converts LPA into phosphatidic acid (PA or 1,2-diacyl-sn-glycerol 3-phosphate) by esterifying an acyl-group to the sn-2 position of the glycerol backbone. PA is then transferred to the inner mitochondrial membrane to continue cardiolipin synthesis. Fourth, magnesium-dependent phosphatidate cytidylyltransferase catalyzes the conversion of PA into CDP-diacylglycerol. Fifth, CDP-diacylglycerol--glycerol-3-phosphate 3-phosphatidyltransferase synthesizes phosphatidylglycerophosphate (PGP). Sixth, phosphatidylglycerophosphatase and protein-tyrosine phosphatase dephosphorylates PGP to form phosphatidylglycerol (PG). Last, cardiolipin synthase catalyzes the synthesis of cardiolipin by transferring a phosphatidyl group from a second CDP-diacylglycerol to PG. It requires a divalent metal cation cofactor.

## Reactions among these elements
1. Dihydroxyacetone phosphate + NADH => Glycerol 3-phosphate + NAD; catalysed by Glycerol-3-phosphate dehydrogenase [NAD(+)], cytoplasmic (GPD1)
2. Docosahexaenoyl-CoA + Glycerol 3-phosphate => Coenzyme A + LysoPA(22:6(4Z,7Z,10Z,13Z,16Z,19Z)/0:0); catalysed by Glycerol-3-phosphate acyltransferase (GPAM)

## Proteins
Glycerol-3-phosphate dehydrogenase [NAD(+)], cytoplasmic (GPD1, P21695); 1-Acyl-sn-glycerol-3-phosphate acyltransferase epsilon (AGPAT5, Q9NUQ2); Phosphatidate cytidylyltransferase 2 (CDS2, O95674); CDP-diacylglycerol--glycerol-3-phosphate 3-phosphatidyltransferase, mitochondrial (PGS1, Q32NB8); Phosphatidylglycerophosphatase and protein-tyrosine phosphatase 1 (PTPMT1, Q8WUK0); Cardiolipin synthase (CRLS1, Q9UJA2); Glycerol-3-phosphate acyltransferase

## Genes in the diagram
GPAM

## Metabolites
CDP-DG(22:5(7Z,10Z,13Z,16Z,19Z)/22:6(4Z,7Z,10Z,13Z,16Z,19Z)); Coenzyme A; Cytidine monophosphate; Cytidine triphosphate; Dihydroxyacetone phosphate; Docosahexaenoyl-CoA; Glycerol 3-phosphate; Hydrogen Ion; LysoPA(22:6(4Z,7Z,10Z,13Z,16Z,19Z)/0:0); NAD; NADH; PA(22:6(4Z,7Z,10Z,13Z,16Z,19Z)/14:0); PG(16:0/16:0); Phosphate; Pyrophosphate; Tetradecanoyl-CoA ; Water

## References
PMID 16678169, PMID 21173190, PMID 22409430, PMID 18238778, PMID 24549054, PMID 7772607, PMID 14702039, PMID 17974005